A KEGG organism pathway
Organism: Rhizobium lentis (Prokaryotes > Bacteria > Alphaproteobacteria > Rhizobium)
Derived from the reference map by orthology, which does not show that the pathway is active here.

Reaction sequence 1:
Step 1: D-Fructose 6-phosphate => D-Glucosamine 6-phosphate. L-Glutamine + D-Fructose 6-phosphate <=> L-Glutamate + D-Glucosamine 6-phosphate (R00768, EC 2.6.1.16). Catalysed by glutamine---fructose-6-phosphate transaminase (isomerizing): J0663_08195, glmS (J0663_19860), glmS (J0663_30505).
Step 2: D-Glucosamine 6-phosphate => alpha-D-Glucosamine 1-phosphate. alpha-D-Glucosamine 1-phosphate <=> D-Glucosamine 6-phosphate (R02060, EC 5.4.2.10). Catalysed by phosphoglucosamine mutase: J0663_05130.
Step 3: alpha-D-Glucosamine 1-phosphate => N-Acetyl-alpha-D-glucosamine 1-phosphate. Acetyl-CoA + alpha-D-Glucosamine 1-phosphate <=> CoA + N-Acetyl-alpha-D-glucosamine 1-phosphate (R05332, EC 2.3.1.157). Catalysed by bifunctional UDP-N-acetylglucosamine pyrophosphorylase / glucosamine-1-phosphate N-acetyltransferase: glmU (J0663_19855).
Step 4: N-Acetyl-alpha-D-glucosamine 1-phosphate => UDP-N-acetyl-alpha-D-glucosamine. UTP + N-Acetyl-alpha-D-glucosamine 1-phosphate <=> Diphosphate + UDP-N-acetyl-alpha-D-glucosamine (R00416, EC 2.7.7.23). Catalysed by bifunctional UDP-N-acetylglucosamine pyrophosphorylase / glucosamine-1-phosphate N-acetyltransferase: glmU.
Step 5: UDP-N-acetyl-alpha-D-glucosamine => UDP-N-acetyl-3-(1-carboxyvinyl)-D-glucosamine. Phosphoenolpyruvate + UDP-N-acetyl-alpha-D-glucosamine <=> UDP-N-acetyl-3-(1-carboxyvinyl)-D-glucosamine + Orthophosphate (R00660, EC 2.5.1.7). Catalysed by UDP-N-acetylglucosamine 1-carboxyvinyltransferase: murA (J0663_11645).
Step 6: UDP-N-acetyl-3-(1-carboxyvinyl)-D-glucosamine => UDP-N-acetylmuramate. UDP-N-acetylmuramate + NAD+ <=> UDP-N-acetyl-3-(1-carboxyvinyl)-D-glucosamine + NADH + H+ (R03191, EC 1.3.1.98). Catalysed by UDP-N-acetylmuramate dehydrogenase: murB (J0663_01740). Alternatively: UDP-N-acetylmuramate + NADP+ <=> UDP-N-acetyl-3-(1-carboxyvinyl)-D-glucosamine + NADPH + H+ (R03192, EC 1.3.1.98). Catalysed by UDP-N-acetylmuramate dehydrogenase: murB.

Reaction sequence 2:
Step 1: D-Glucose 1-phosphate => dTDP-glucose. dTTP + D-Glucose 1-phosphate <=> Diphosphate + dTDP-glucose (R02328, EC 2.7.7.24). Catalysed by glucose-1-phosphate thymidylyltransferase: rfbA (J0663_16515).
Step 2: dTDP-glucose => dTDP-4-oxo-6-deoxy-D-glucose. dTDP-glucose <=> dTDP-4-oxo-6-deoxy-D-glucose + H2O (R06513, EC 4.2.1.46). Catalysed by dTDP-glucose 4,6-dehydratase: rfbB (J0663_16525).
Step 3: dTDP-4-oxo-6-deoxy-D-glucose <=> dTDP-4-dehydro-beta-L-rhamnose (R06514, EC 5.1.3.13). Catalysed by dTDP-4-dehydrorhamnose 3,5-epimerase: rfbC (J0663_09860), rfbC (J0663_16530).
Step 4: dTDP-4-dehydro-beta-L-rhamnose => dTDP-L-rhamnose. dTDP-L-rhamnose + NADP+ <=> dTDP-4-dehydro-beta-L-rhamnose + NADPH + H+ (R02777, EC 1.1.1.133). Catalysed by dTDP-4-dehydrorhamnose reductase: rfbD (J0663_16520).

Reaction sequence 3:
Step 1: alpha-D-Glucose => alpha-D-Glucose 6-phosphate. ATP + alpha-D-Glucose <=> ADP + alpha-D-Glucose 6-phosphate (R01786, EC 2.7.1.2). Catalysed by glucokinase: J0663_09545, J0663_24345; glucokinase: J0663_24545.
Step 2: alpha-D-Glucose 6-phosphate => D-Glucose 1-phosphate. D-Glucose 1-phosphate <=> alpha-D-Glucose 6-phosphate (R00959, EC 5.4.2.2). Catalysed by phosphoglucomutase: J0663_05930.
Step 3: D-Glucose 1-phosphate => UDP-glucose. UTP + D-Glucose 1-phosphate <=> Diphosphate + UDP-glucose (R00289, EC 2.7.7.9). Catalysed by UTP--glucose-1-phosphate uridylyltransferase: galU (J0663_05700).

Reaction sequence 4:
Step 1: UDP-glucose => UDP-glucuronate. UDP-glucose + H2O + 2 NAD+ <=> UDP-glucuronate + 2 NADH + 2 H+ (R00286, EC 1.1.1.22). Catalysed by UDPglucose 6-dehydrogenase: J0663_03880.
Step 2: UDP-glucuronate => UDP-D-xylose. UDP-glucuronate <=> UDP-D-xylose + CO2 (R01384, EC 4.1.1.35). Catalysed by UDP-glucuronate decarboxylase: J0663_03655, J0663_04730, J0663_09010, J0663_15695.
Step 3: UDP-D-xylose <=> UDP-L-arabinose. UDP-L-arabinose <=> UDP-D-xylose (R01473, EC 5.1.3.5). Catalysed by UDP-arabinose 4-epimerase: galE (J0663_09015).

Reaction sequence 5:
Step 1: UDP-N-acetyl-alpha-D-glucosamine => UDP-2-acetamido-4-dehydro-2,6-dideoxyglucose. UDP-N-acetyl-alpha-D-glucosamine <=> UDP-2-acetamido-4-dehydro-2,6-dideoxyglucose + H2O (R10266, EC 4.2.1.135). Catalysed by UDP-N-acetylglucosamine 4,6-dehydratase: J0663_25910.
Step 2: UDP-2-acetamido-4-dehydro-2,6-dideoxyglucose => UDP-2-acetamido-2,6-dideoxy-alpha-D-glucose. UDP-2-acetamido-4-dehydro-2,6-dideoxyglucose + NADPH + H+ <=> UDP-2-acetamido-2,6-dideoxy-alpha-D-glucose + NADP+ (R12556, EC 1.1.1.426). Catalysed by UDP-N-acetyl-alpha-D-quinovosamine dehydrogenase: J0663_01735. Alternatively: UDP-2-acetamido-4-dehydro-2,6-dideoxyglucose + NADH + H+ <=> UDP-2-acetamido-2,6-dideoxy-alpha-D-glucose + NAD+ (R12760, EC 1.1.1.426). Catalysed by UDP-N-acetyl-alpha-D-quinovosamine dehydrogenase: J0663_01735.

Reaction sequence 6:
Step 1: GDP-mannose => GDP-4-dehydro-6-deoxy-D-mannose. GDP-mannose <=> GDP-4-dehydro-6-deoxy-D-mannose + H2O (R00888, EC 4.2.1.47). Catalysed by GDPmannose 4,6-dehydratase: gmd (J0663_12620), gmd (J0663_15650).
Step 2: GDP-4-dehydro-6-deoxy-D-mannose => GDP-L-fucose. GDP-L-fucose + NADP+ <=> GDP-4-dehydro-6-deoxy-D-mannose + NADPH + H+ (R05692, EC 1.1.1.271). Catalysed by GDP-L-fucose synthase: J0663_12625.

Reaction sequence 7 (genes listed for only part of it):
Step 1: D-Fructose 6-phosphate <=> D-Mannose 6-phosphate. Reaction R00772. No gene is listed for this step.
Step 2: D-Mannose 6-phosphate <=> D-Mannose 1-phosphate (R01818, EC 5.4.2.8). Catalysed by phosphomannomutase: J0663_03910.
Step 3: D-Mannose 1-phosphate => GDP-mannose. GTP + D-Mannose 1-phosphate <=> Diphosphate + GDP-mannose (R00885, EC 2.7.7.13). Catalysed by mannose-1-phosphate guanylyltransferase: J0663_03915.
Step 4: GDP-mannose => GDP-4-dehydro-6-deoxy-D-mannose. Reaction R00888 (gmd), as in step 1 of reaction sequence 6.
Step 5: GDP-4-dehydro-6-deoxy-D-mannose => GDP-4-amino-4,6-dideoxy-alpha-D-mannose. GDP-4-amino-4,6-dideoxy-alpha-D-mannose + 2-Oxoglutarate <=> GDP-4-dehydro-6-deoxy-D-mannose + L-Glutamate (R10460, EC 2.6.1.102). Catalysed by perosamine synthetase: J0663_12600.

Reaction sequence 8 (genes listed for only part of it):
Step 1: D-Ribulose 5-phosphate => D-Arabinose 5-phosphate. D-Arabinose 5-phosphate <=> D-Ribulose 5-phosphate (R01530, EC 5.3.1.13). Catalysed by arabinose-5-phosphate isomerase: J0663_05690.
Step 2: D-Arabinose 5-phosphate => 3-Deoxy-D-manno-octulosonate 8-phosphate. 3-Deoxy-D-manno-octulosonate 8-phosphate + Orthophosphate <=> Phosphoenolpyruvate + D-Arabinose 5-phosphate + H2O (R03254, EC 2.5.1.55). Catalysed by 2-dehydro-3-deoxyphosphooctonate aldolase (KDO 8-P synthase): kdsA (J0663_19050).
Step 3: 3-Deoxy-D-manno-octulosonate 8-phosphate => 3-Deoxy-D-manno-octulosonate. Reaction R03350. No gene is listed for this step.
Step 4: 3-Deoxy-D-manno-octulosonate => CMP-3-deoxy-D-manno-octulosonate. CTP + 3-Deoxy-D-manno-octulosonate <=> Diphosphate + CMP-3-deoxy-D-manno-octulosonate (R03351, EC 2.7.7.38). Catalysed by 3-deoxy-manno-octulosonate cytidylyltransferase (CMP-KDO synthetase): J0663_09350.

Reaction sequence 9 (genes listed for only part of it):
Step 1: D-Glucose 1-phosphate => CDP-glucose. CTP + D-Glucose 1-phosphate <=> Diphosphate + CDP-glucose (R00956, EC 2.7.7.33). Catalysed by glucose-1-phosphate cytidylyltransferase: rfbF (J0663_09875).
Step 2: CDP-glucose => CDP-4-dehydro-6-deoxy-D-glucose. CDP-glucose <=> CDP-4-dehydro-6-deoxy-D-glucose + H2O (R02426, EC 4.2.1.45). Catalysed by CDP-glucose 4,6-dehydratase: rfbG (J0663_09870).
Step 3: CDP-4-dehydro-6-deoxy-D-glucose => CDP-4-dehydro-3,6-dideoxy-D-glucose. Reaction R03391 or R03392. No gene is listed for this step.
Step 4: CDP-4-dehydro-3,6-dideoxy-D-glucose => CDP-3,6-dideoxy-D-glucose. Reaction R04265. No gene is listed for this step.
Step 5: CDP-3,6-dideoxy-D-glucose <=> CDP-3,6-dideoxy-D-mannose (R04266, EC 5.1.3.10). Catalysed by CDP-paratose 2-epimerase: J0663_04755.

Reaction sequence 10 (genes listed for only part of it):
Step 1: 1,6-Anhydro-N-acetyl-beta-muramate => N-Acetylmuramic acid 6-phosphate. ATP + 1,6-Anhydro-N-acetyl-beta-muramate + H2O <=> ADP + N-Acetylmuramic acid 6-phosphate (R12755, EC 2.7.1.170). Catalysed by anhydro-N-acetylmuramic acid kinase: J0663_20805.
Step 2: N-Acetylmuramic acid 6-phosphate => N-Acetylmuramate. Reaction R11785. No gene is listed for this step.
Step 3: N-Acetylmuramate => N-Acetylmuramic acid alpha-1-phosphate. N-Acetylmuramate + ATP <=> N-Acetylmuramic acid alpha-1-phosphate + ADP (R11024, EC 2.7.1.221). Catalysed by N-acetylmuramate 1-kinase: tsaE (J0663_08805).
Step 4: N-Acetylmuramic acid alpha-1-phosphate => UDP-N-acetylmuramate. N-Acetylmuramic acid alpha-1-phosphate + UTP <=> UDP-N-acetylmuramate + Diphosphate (R11025, EC 2.7.7.99). Catalysed by N-acetyl-alpha-D-muramate 1-phosphate uridylyltransferase: J0663_08800.

Reaction sequence 11 (genes listed for only part of it):
Step 1: Sedoheptulose 7-phosphate <=> D-glycero-alpha-D-manno-Heptose 7-phosphate (R09769, EC 5.3.1.28). Catalysed by D-sedoheptulose 7-phosphate isomerase: J0663_28400.
Step 2: D-glycero-alpha-D-manno-Heptose 7-phosphate => D-glycero-alpha-D-manno-Heptose 1,7-bisphosphate. D-glycero-alpha-D-manno-Heptose 7-phosphate + ATP <=> D-glycero-alpha-D-manno-Heptose 1,7-bisphosphate + ADP (R09770, EC 2.7.1.168). Catalysed by D-glycero-alpha-D-manno-heptose-7-phosphate kinase: J0663_28370.
Step 3: D-glycero-alpha-D-manno-Heptose 1,7-bisphosphate => D-glycero-alpha-D-manno-Heptose 1-phosphate. Reaction R09771. No gene is listed for this step.
Step 4: D-glycero-alpha-D-manno-Heptose 1-phosphate => GDP-D-glycero-alpha-D-manno-heptose. Reaction R09772. No gene is listed for this step.

Further reactions:
  Sedoheptulose 7-phosphate <=> D-glycero-beta-D-manno-Heptose 7-phosphate (R05645, EC 5.3.1.28). Catalysed by D-sedoheptulose 7-phosphate isomerase: J0663_28400.
  UDP-N-acetyl-alpha-D-glucosamine => UDP-N-acetyl-2-amino-2-deoxy-D-glucuronate. UDP-N-acetyl-alpha-D-glucosamine + 2 NAD+ + H2O <=> UDP-N-acetyl-2-amino-2-deoxy-D-glucuronate + 2 NADH + 2 H+ (R00421, EC 1.1.1.136). Catalysed by UDP-N-acetyl-D-glucosamine dehydrogenase: J0663_26415.
  UDP-glucuronate <=> UDP-D-galacturonate (R01385, EC 5.1.3.6). Catalysed by UDP-glucuronate 4-epimerase: J0663_03930.
  UDP-glucose <=> UDP-alpha-D-galactose (R00291, EC 5.1.3.2). Catalysed by UDP-glucose 4-epimerase: galE (J0663_07910), galE (J0663_11595), J0663_28380.
  D-Glucose 1-phosphate => ADP-glucose. ATP + D-Glucose 1-phosphate <=> Diphosphate + ADP-glucose (R00948, EC 2.7.7.27). Catalysed by glucose-1-phosphate adenylyltransferase: glgC (J0663_05920).
  dTDP-6-deoxy-beta-L-talose <=> dTDP-L-rhamnose (R10279, EC 5.1.3.25). Catalysed by dTDP-L-rhamnose 4-epimerase: J0663_04760.
  alpha-D-Glucose 6-phosphate <=> D-Fructose 6-phosphate (R13199, EC 5.3.1.9). Catalysed by glucose-6-phosphate isomerase: pgi (J0663_11130).
  UDP-glucose => UDP-6-sulfoquinovose. UDP-glucose + Sulfite <=> UDP-6-sulfoquinovose + H2O (R05775, EC 3.13.1.1). Catalysed by UDP-sulfoquinovose synthase: J0663_05180.
  N-Acetyl-D-glucosamine => N-Acetyl-alpha-D-glucosamine 1-phosphate. N-Acetyl-D-glucosamine + ATP <=> N-Acetyl-alpha-D-glucosamine 1-phosphate + ADP (R08968, EC 2.7.1.162, 2.7.1.-). Catalysed by N-acetylmuramate 1-kinase: tsaE.
  D-Fructose => D-Fructose 6-phosphate. ATP + D-Fructose <=> ADP + D-Fructose 6-phosphate (R00760, EC 2.7.1.4). Catalysed by fructokinase: J0663_11105.

Name of this pathway: Biosynthesis of nucleotide sugars - Rhizobium lentis
KEGG pathway rln01250
Class: Pathway map

Modules complete in this genome:
  UDP-Glc biosynthesis, Glc => UDP-Glc (M00549)
  dTDP-L-Rha biosynthesis, Glc-1P => dTDP-L-Rha (M00793)
  UDP-GlcNAc biosynthesis, prokaryotes, Fru-6P => UDP-GlcNAc (M00909)
  UDP-MurNAc biosynthesis, Fru-6P => UDP-MurNAc (M00995)
  GDP-L-Fuc biosynthesis, GDP-Man => GDP-L-Fuc (M01016)
  UDP-Xyl/L-Ara biosynthesis, UDP-Glc => UDP-Xyl => UDP-L-Ala (M00997)
  UDP-GlcA/GalA biosynthesis, UDP-Glc => UDP-GlcA => UDP-GalA (M00999)
  UDP-QuiNAc biosynthesis, UDP-GlcNAc => UDP-QuiNAc (M01009)
